Glycerophospholipid metabolism in Clostridioides difficile 630
Subsystem of Clostridium difficile 630 (csbl/Jenior_CdifficileGENRE_2021), a genome-scale metabolic model of Clostridioides difficile 630. It holds 8 reactions and 8 genes.
The model file names no subsystems; reactions are grouped by the subsystem or pathway that their identifiers have in BiGG, VMH, KEGG or MetaCyc, so a group may be only a fragment of its pathway.

reaction | equation | compartment | EC | gene rule | PMID
rxn00758_c: sn-Glycero-3-phosphocholine glycerophosphohydrolase | H2O + Glycerophosphocholine → H+ + Glycerol-3-phosphate + Choline | cytosol | 3.1.4.2, 3.1.4.46 | 272563_._8_._peg_._1473 or 272563_._8_._peg_._1743 | -
rxn00612_c: sn-Glycerol-3-phosphate:NADP+ 2-oxidoreductase | NADP + Glycerol-3-phosphate ⇌ NADPH + H+ + Glycerone-phosphate | cytosol | 1.1.1.94 | 272563_._8_._peg_._2754 or 272563_._8_._peg_._2754 | -
rxn00611_c: sn-Glycerol-3-phosphate:NAD+ 2-oxidoreductase | NAD + Glycerol-3-phosphate ⇌ NADH + H+ + Glycerone-phosphate | cytosol | 1.1.1.8, 1.1.1.94 | 272563_._8_._peg_._2754 or 272563_._8_._peg_._2754 | -
rxn05919_c: Acyl-CoA:glycerone-phosphate O-acyltransferase | Glycerone-phosphate + Acyl-CoA ⇌ CoA + Acylglycerone phosphate | cytosol | 2.3.1.42 | 272563_._8_._peg_._1917 | -
rxn01073_c: sn-Glycero-3-phosphoethanolamine glycerophosphohydrolase | H2O + Glycerophosphoethanolamine ⇌ H+ + Glycerol-3-phosphate + Aminoethanol | cytosol | 3.1.4.2, 3.1.4.46 | 272563_._8_._peg_._1473 or 272563_._8_._peg_._1743 | -
rxn00620_c: CDPglycerol phosphoglycerohydrolase | H2O + CDPglycerol ⇌ CMP + 2 H+ + Glycerol-3-phosphate | cytosol | 3.6.1.16 | - | -
rxn00539_c: ethanolamine ammonia-lyase (acetaldehyde-forming) | Aminoethanol → NH3 + Acetaldehyde | cytosol | 4.3.1.7 | 272563_._8_._peg_._2009 or 272563_._8_._peg_._2010 or 272563_._8_._peg_._1401 | -
rxn01479_c: CTP:ethanolamine-phosphate cytidylyltransferase | CTP + Phosphoethanolamine ⇌ PPi + CDPethanolamine | cytosol | 2.7.7.14 | 272563_._8_._peg_._2647 | -

Genes: 272563_._8_._peg_._2009, 272563_._8_._peg_._2010, 272563_._8_._peg_._1401, 272563_._8_._peg_._2754, 272563_._8_._peg_._1473, 272563_._8_._peg_._1743, 272563_._8_._peg_._2647, 272563_._8_._peg_._1917